bin_45 (hariszaf/microbetag), a genome-scale metabolic model of an organism or community that the file does not name: subsystems with one or two reactions
The model file names no subsystems; reactions are grouped by the subsystem or pathway that their identifiers have in BiGG, VMH, KEGG or MetaCyc, so a group may be only a fragment of its pathway.

- H2O + PPi => 2 Phosphate + H+ in the cytosol. diphosphate phosphohydrolase (EC 3.6.1.1), encoded by bin_45.peg.298.
Subsystem: (aminomethyl)phosphonate degradation

- Acetate + ATP <=> Acetylphosphate + ADP in the cytosol. ATP:acetate phosphotransferase (EC 2.7.2.1, 2.7.2.15), encoded by bin_45.peg.444.
Subsystem: Taurine and hypotaurine metabolism

- H2O2 + O2 => 2 O2- + 2 H+ in the cytosol. Superoxide:superoxide oxidoreductase (EC 1.15.1.1), encoded by bin_45.peg.782.
Subsystem: superoxide radicals degradation

- D-fructose-1,6-bisphosphate <=> Glycerone-phosphate + Glyceraldehyde3-phosphate in the cytosol. D-fructose-1,6-bisphosphate D-glyceraldehyde-3-phosphate-lyase (glycerone-phosphate-forming) (EC 4.1.2.13), encoded by bin_45.peg.305.
- GSH + Formaldehyde <=> S-(Hydroxymethyl)glutathione in the cytosol. S-(hydroxymethyl)glutathione synthase (EC 4.4.1.22), no gene assigned.
Subsystem: Methane metabolism

- tRNA(Pro) + ATP + L-Proline => L-Prolyl-tRNA(Pro) + PPi + AMP + 2 H+ in the cytosol. L-Proline:tRNA(Pro) ligase (AMP-forming) (EC 6.1.1.15), encoded by bin_45.peg.683.
Subsystem: Aminoacyl-tRNA biosynthesis

- Isopentenyldiphosphate + Farnesyldiphosphate => trans,trans,cis-Geranylgeranyl diphosphate + PPi + H+ in the cytosol. Farnesyl diphosphate:Isopentenyl diphosphate farnesyl cistransferase (EC 2.5.1.-), encoded by bin_45.peg.686.
Subsystem: rubber biosynthesis

- H2O + Cys-Gly <=> Glycine + L-Cysteine in the cytosol. L-cysteinylglycine dipeptidase (EC 3.4.11.1, 3.4.11.2, 3.4.11.23), encoded by bin_45.peg.721.
Subsystem: Glutathione metabolism

- 6-Phospho-D-gluconate + NAD => NADH + CO2 + D-Ribulose5-phosphate in the cytosol. rxn11040 (EC 1.1.1.343, 1.1.1.44), encoded by bin_45.peg.597.
Subsystem: heterolactic fermentation

- ADP [cytosol] + Phosphate [cytosol] + 4 H+ [extracellular space] <=> H2O [cytosol] + ATP [cytosol] + 3 H+ [cytosol]. F(1)-ATPase (EC 3.6.3.14, 7.1.2.2), encoded by bin_45.peg.575 or ((bin_45.peg.568 or bin_45.peg.749 or bin_45.peg.23 or bin_45.peg.458) and bin_45.peg.570 and bin_45.peg.567 and (bin_45.peg.571 or bin_45.peg.21 or bin_45.peg.751 or bin_45.peg.456)).
Subsystem: ATP biosynthesis

- Glycolate + O2 => Glyoxalate + H2O2 in the cytosol. Glycolate:oxygen 2-oxidoreductase (EC 1.1.3.15), encoded by bin_45.peg.470.
Subsystem: Glyoxylate and dicarboxylate metabolism

- NADH + H+ + Ubiquinone-8 => NAD + Ubiquinol-8 in the cytosol. dihydronicotinamide adenine dinucleotide-coenzyme Q reductase (EC 1.6.5.2, 1.6.5.3, 1.6.5.9), encoded by bin_45.peg.518.
Subsystem: aerobic respiration I (cytochrome c)

- Hg + NADP <=> NADPH + H+ + Hg2+ in the cytosol. Hg:NADP+ oxidoreductase (EC 1.16.1.1), encoded by bin_45.peg.78.
Subsystem: phenylmercury acetate degradation

- S-Dihydroorotate + Ubiquinone-8 => Orotate + Ubiquinol-8 in the cytosol. (S)-dihydroorotate:quinone oxidoreductase (EC 1.3.3.1, 1.3.5.2), encoded by bin_45.peg.445.
Subsystem: superpathway of histidine, purine, and pyrimidine biosynthesis

- NADP + D-glucose-6-phosphate <=> NADPH + H+ + 6-phospho-D-glucono-1-5-lactone in the cytosol. D-glucose-6-phosphate:NADP+ 1-oxidoreductase (EC 1.1.1.363, 1.1.1.49), encoded by bin_45.peg.856.
Subsystem: pentose phosphate pathway (oxidative branch) I

- Carbamate + 2 H+ => CO2 + NH3 in the cytosol. carbamate hydro-lyase (EC 3.5.1.110, 4.2.1.104), no gene assigned.
Subsystem: Nitrogen metabolism

- L-Glutamate5-semialdehyde => 1-Pyrroline-5-carboxylate + H2O + H+ in the cytosol. L-glutamate 5-semialdehyde dehydratase (spontaneous), no gene assigned.
Subsystem: Arginine and proline metabolism

- 2-Oxo-6-aminocaproate => delta1-Piperideine-2-carboxylate + H2O + H+ in the cytosol. 6-Amino-2-oxohexanoate cyclation, no gene assigned.
Subsystem: Lysine degradation

- 2-isopropyl-3-oxosuccinate + H+ => 4MOP + CO2 in the cytosol. 2-Oxo-4-methyl-3-carboxypentanoate decarboxylation, no gene assigned.
Subsystem: Valine, leucine and isoleucine biosynthesis

- 2-Amino-3-carboxymuconate semialdehyde => Quinolinate + H2O in the cytosol. rxn02989, no gene assigned.
Subsystem: Tryptophan metabolism

- H2O2 + 2-Oxo-6-aminocaproate => 5-Aminopentanoate + H2O + CO2 in the cytosol. RXN-8243, no gene assigned.
Subsystem: L-lysine degradation VII

- D-Ribulose5-phosphate => D-Arabinose5-phosphate in the cytosol. D-arabinose-5-phosphate aldose-ketose-isomerase (EC 5.3.1.13), no gene assigned.
Subsystem: superpathway of (Kdo)2-lipid A biosynthesis

- Aminoethanol => Acetaldehyde + NH3 in the cytosol. ethanolamine ammonia-lyase (acetaldehyde-forming) (EC 4.3.1.7), no gene assigned.
- NADH + H+ + Glycerone-phosphate => NAD + Glycerol-3-phosphate in the cytosol. sn-Glycerol-3-phosphate:NAD+ 2-oxidoreductase (EC 1.1.1.8, 1.1.1.94), no gene assigned.
Subsystem: Glycerophospholipid metabolism

- kdo2-lipid a + ADP-L-glycero-D-manno-heptose + 3 H+ => heptosyl-kdo2-lipidA + ADP in the cytosol. heptosyltransferase I (LPS core synthesis) (EC 2.4.-.-), no gene assigned.
- ADP-L-glycero-D-manno-heptose + heptosyl-kdo2-lipidA => ADP + heptosyl-heptosyl-kdo2-lipidA in the cytosol. heptosyltransferase II (LPS core synthesis) (EC 2.-.-.-), no gene assigned.
Subsystem: Lipid A-core biosynthesis (E. coli K-12)

- 2 Acetyl-CoA => Acetoacetyl-CoA + CoA in the cytosol. Acetyl-CoA:acetyl-CoA C-acetyltransferase (EC 2.3.1.9), no gene assigned.
Subsystem: Fatty Acid Degradation

- Oxaloacetate + NADH + H+ => L-Malate + NAD in the cytosol. (S)-malate:NAD+ oxidoreductase (EC 1.1.1.299, 1.1.1.37), no gene assigned.
- L-Malate => H2O + Fumarate in the cytosol. (S)-malate hydro-lyase (fumarate-forming) (EC 4.2.1.2), no gene assigned.
Subsystem: Citrate cycle (TCA cycle)

- ATP + Riboflavin => ADP + FMN + H+ in the cytosol. ATP:riboflavin 5'-phosphotransferase (EC 2.7.1.26), no gene assigned.
- ATP + FMN => PPi + FAD in the cytosol. ATP:FMN adenylyltransferase (EC 2.7.7.2), no gene assigned.
Subsystem: Riboflavin metabolism

- UTP + Glucose-1-phosphate => PPi + UDP-glucose in the cytosol. UTP:alpha-D-glucose-1-phosphate uridylyltransferase (EC 2.7.7.9), no gene assigned.
Subsystem: Pentose and glucuronate interconversions

- NADH + NH3 + H+ + 3-Methyl-2-oxobutanoate => H2O + NAD + L-Valine in the cytosol. L-Valine:NAD+ oxidoreductase(deaminating) (EC 1.4.1.-, 1.4.1.23, 1.4.1.9), no gene assigned.
Subsystem: Valine, leucine and isoleucine degradation

- 8-Amino-7-oxononanoate + S-Adenosyl-L-methionine => 7-8-Diaminononanoate + S-Adenosyl-4-methylthio-2-oxobutanoate in the cytosol. S-Adenosyl-L-methionine:8-amino-7-oxononanoate aminotransferase (EC 2.6.1.62), no gene assigned.
- ATP + CO2 + 7-8-Diaminononanoate => ADP + Phosphate + 3 H+ + Dethiobiotin in the cytosol. 7,8-Diaminononanoate:carbon-dioxide cyclo-ligase (EC 6.3.3.3), no gene assigned.
Subsystem: Biotin metabolism

- ATP + Thiamin => AMP + TPP + H+ in the cytosol. ATP:thiamine diphosphotransferase (EC 2.7.6.2), no gene assigned.
- Pyruvate + H+ + Glyceraldehyde3-phosphate => CO2 + 1-deoxy-D-xylulose5-phosphate in the cytosol. 1-Deoxy-D-xylulose-5-phosphate pyruvate-lyase (carboxylating) (EC 2.2.1.7), no gene assigned.
Subsystem: Thiamine metabolism

- L-Glutamine + ribose-5-phosphate + Glyceraldehyde3-phosphate => 3 H2O + Phosphate + Pyridoxal phosphate + L-Glutamate + H+ in the cytosol. pyridoxal 5'-phosphate synthase (glutamine hydrolyzing) (EC 4.3.3.6), no gene assigned.
Subsystem: pyridoxal 5'-phosphate biosynthesis II

- Enoylglutaryl-ACP-methyl-esters + NADPH + H+ => Glutaryl-ACP-methyl-esters + NADP in the cytosol. RXN-11478 (EC 1.3.1.10), no gene assigned.
- NAD + Glutaryl-ACP-methyl-esters => NADH + H+ + Enoylglutaryl-ACP-methyl-esters in the cytosol. rxn46124_c0, no gene assigned.
Subsystem: biotin biosynthesis I

- Dehydroalanine => 2-iminiopropanoate in the cytosol. rxn41492_c0, no gene assigned.
- H2O + 2-iminiopropanoate => NH3 + Pyruvate in the cytosol. rxn44493_c0, no gene assigned.
Subsystem: L-methionine biosynthesis I

- 5 H2O + 8 Cytochrome c3+ + H2S2O3 => 2 Sulfate + 11 H+ + 8 Cytochrome c2+ in the cytosol. rxn40040_c0, no gene assigned.
Subsystem: Sulfur metabolism

- L-Cysteine => H+ + H2S + Dehydroalanine in the cytosol. rxn47875_c0, no gene assigned.
Subsystem: L-cysteine degradation II

- 1,2-diacyl-sn-glycero-3-phospho-L-serine + H+ => L-1-PHOSPHATIDYL-ETHANOLAMINE + CO2 in the cytosol. phosphatidylserine decarboxylase (EC 4.1.1.65), no gene assigned.
Subsystem: superpathway of phospholipid biosynthesis I (bacteria)

- L-Serine + L-1-PHOSPHATIDYL-ETHANOLAMINE => Aminoethanol + 1,2-diacyl-sn-glycero-3-phospho-L-serine in the cytosol. L-serine-phosphatidylethanolamine phosphatidyltransferase (EC 2.7.8.29), no gene assigned.
Subsystem: superpathway of phospholipid biosynthesis II (plants)